# Metabolic pathways - Bisgaardia hudsonensis (part 4 of 6)
KEGG pathway bhud01100
Organism: Bisgaardia hudsonensis (Prokaryotes > Bacteria > other Gammaproteobacteria > Bisgaardia)
Derived from the reference map by orthology, which does not show that the pathway is active here.

De novo pyrimidine biosynthesis, glutamine (+ PRPP) => UMP (module M00051, partly present)
Step 6: Orotidine 5'-phosphate <=> UMP. Orotidine 5'-phosphate <=> UMP + CO2 (R00965, EC 4.1.1.23). Catalysed by orotidine-5'-phosphate decarboxylase: A6A11_02405.

Adenine ribonucleotide degradation, AMP => Urate (module M00958, partly present)
Step 1: AMP <=> IMP. Reaction R00181. No gene is listed for this step.
Step 2: IMP <=> Inosine. IMP + H2O <=> Inosine + Orthophosphate (R01126, EC 3.1.3.5, 3.1.3.-). Catalysed by 5'-nucleotidase: A6A11_03440; 5'/3'-nucleotidase: A6A11_01620; 5'-nucleotidase / UDP-sugar diphosphatase: ushA (A6A11_07065); GMP/IMP 5'-nucleotidase: A6A11_08790.
Step 3: From the substrate of step 1: AMP <=> Adenosine. AMP + H2O <=> Adenosine + Orthophosphate (R00183, EC 3.1.3.5). Catalysed by 5'-nucleotidase: A6A11_03440; 5'/3'-nucleotidase: A6A11_01620; 5'-nucleotidase / UDP-sugar diphosphatase: ushA.
Step 4: Adenosine <=> Inosine. Adenosine + H2O <=> Inosine + Ammonia (R01560, EC 3.5.4.4). Catalysed by purine-nucleoside/S-methyl-5'-thioadenosine phosphorylase / adenosine deaminase: A6A11_08485.
Step 5: Inosine <=> Hypoxanthine. Inosine + Orthophosphate <=> Hypoxanthine + alpha-D-Ribose 1-phosphate (R01863, EC 2.4.2.1). Catalysed by purine-nucleoside phosphorylase: A6A11_08525; purine-nucleoside/S-methyl-5'-thioadenosine phosphorylase / adenosine deaminase: A6A11_08485.
Step 6: Hypoxanthine <=> Xanthine. Reaction R01768 or R01769. No gene is listed for this step.
Step 7: Xanthine <=> Urate. Reaction R02103 or R02107. No gene is listed for this step.

Phenylalanine biosynthesis, chorismate => phenylpyruvate => phenylalanine (module M00024, partly present)
Step 1: Chorismate <=> Prephenate (R01715, EC 5.4.99.5). Catalysed by chorismate mutase / prephenate dehydratase: A6A11_06925; chorismate mutase / prephenate dehydrogenase: A6A11_05490.
Step 2: Prephenate <=> Phenylpyruvate. Prephenate <=> Phenylpyruvate + H2O + CO2 (R01373, EC 4.2.1.51). Catalysed by chorismate mutase / prephenate dehydratase: A6A11_06925.
Step 3: Phenylpyruvate <=> L-Phenylalanine. L-Phenylalanine + 2-Oxoglutarate <=> Phenylpyruvate + L-Glutamate (R00694, EC 2.6.1.1, 2.6.1.9). Catalysed by aspartate aminotransferase: A6A11_05020; histidinol-phosphate aminotransferase: A6A11_02850, A6A11_07635.

Tyrosine biosynthesis, chorismate => HPP => tyrosine (module M00025, partly present)
Step 1: Chorismate <=> Prephenate. Reaction R01715 (A6A11_06925, A6A11_05490), as in step 1 of module M00024.
Step 2: Prephenate <=> 3-(4-Hydroxyphenyl)pyruvate. Prephenate + NAD+ <=> 3-(4-Hydroxyphenyl)pyruvate + CO2 + NADH + H+ (R01728, EC 1.3.1.12). Catalysed by chorismate mutase / prephenate dehydrogenase: A6A11_05490.
Step 3: 3-(4-Hydroxyphenyl)pyruvate <=> L-Tyrosine. L-Tyrosine + 2-Oxoglutarate <=> 3-(4-Hydroxyphenyl)pyruvate + L-Glutamate (R00734, EC 2.6.1.1, 2.6.1.9). Catalysed by aspartate aminotransferase: A6A11_05020; histidinol-phosphate aminotransferase: A6A11_02850, A6A11_07635.

C1-unit interconversion, prokaryotes (module M00140, partly present)
Step 1: Tetrahydrofolate <=> 5,10-Methylenetetrahydrofolate. 5,10-Methylenetetrahydrofolate + Glycine + H2O <=> Tetrahydrofolate + L-Serine (R00945, EC 2.1.2.1). Catalysed by glycine hydroxymethyltransferase: glyA (A6A11_07400).
Step 2: 5,10-Methylenetetrahydrofolate <=> 5,10-Methenyltetrahydrofolate. 5,10-Methylenetetrahydrofolate + NADP+ <=> 5,10-Methenyltetrahydrofolate + NADPH (R01220, EC 1.5.1.5). Catalysed by methylenetetrahydrofolate dehydrogenase (NADP+) / methenyltetrahydrofolate cyclohydrolase: A6A11_03040.
Step 3: 5,10-Methenyltetrahydrofolate <=> 10-Formyltetrahydrofolate. 5,10-Methenyltetrahydrofolate + H2O <=> 10-Formyltetrahydrofolate + H+ (R01655, EC 3.5.4.9). Catalysed by methylenetetrahydrofolate dehydrogenase (NADP+) / methenyltetrahydrofolate cyclohydrolase: A6A11_03040.
Step 4: 10-Formyltetrahydrofolate <=> Tetrahydrofolate. Reaction R00943. No gene is listed for this step.

Isoleucine biosynthesis, pyruvate => 2-oxobutanoate (module M00535, partly present)
Step 1: Pyruvate <=> (R)-2-Methylmalate. Reaction R07399. No gene is listed for this step.
Step 2: (R)-2-Methylmalate <=> 2-Methylmaleate. (R)-2-Methylmalate <=> 2-Methylmaleate + H2O (R03896, EC 4.2.1.35). Catalysed by 3-isopropylmalate/(R)-2-methylmalate dehydratase large subunit: A6A11_02340; 3-isopropylmalate/(R)-2-methylmalate dehydratase small subunit: A6A11_02345.
Step 3: 2-Methylmaleate <=> D-erythro-3-Methylmalate. 2-Methylmaleate + H2O <=> D-erythro-3-Methylmalate (R03898, EC 4.2.1.35). Catalysed by 3-isopropylmalate/(R)-2-methylmalate dehydratase large subunit: A6A11_02340; 3-isopropylmalate/(R)-2-methylmalate dehydratase small subunit: A6A11_02345.
Step 4: D-erythro-3-Methylmalate <=> 2-Oxobutanoate. 2-Oxobutanoate + CO2 + NADH + H+ <=> D-erythro-3-Methylmalate + NAD+ (R00994, EC 1.1.1.85). Catalysed by 3-isopropylmalate dehydrogenase: A6A11_02335.

Dissimilatory nitrate reduction, nitrate => ammonia (module M00530, partly present)
Step 1: Nitrate <=> Nitrite. Nitrite + Acceptor + H2O <=> Nitrate + Reduced acceptor (R00798, EC 1.7.99.-). Catalysed by nitrate reductase (cytochrome): A6A11_09110; nitrate reductase (cytochrome), electron transfer subunit: A6A11_09125. Alternatively: 2 Ferrocytochrome + Nitrate <=> 2 Ferricytochrome + Nitrite + H2O (R03071, EC 1.9.6.1). Catalysed by nitrate reductase (cytochrome): A6A11_09110.
Step 2: Nitrite <=> Ammonia. Ammonia + 2 H2O + 6 Ferricytochrome c <=> Nitrite + 6 Ferrocytochrome c + 6 H+ (R05712, EC 1.7.2.2). Catalysed by nitrite reductase (cytochrome c-552): nitrite reductase (cytochrome (A6A11_07550).

Cysteine biosynthesis, methionine => cysteine (module M00609, partly present)
Step 1: L-Methionine <=> S-Adenosyl-L-methionine. Orthophosphate + Diphosphate + S-Adenosyl-L-methionine <=> ATP + L-Methionine + H2O (R00177, EC 2.5.1.6). Catalysed by S-adenosylmethionine synthetase: A6A11_07690.
Step 2: S-Adenosyl-L-methionine <=> S-Adenosyl-L-homocysteine. Reaction R10404. No gene is listed for this step.
Step 3: S-Adenosyl-L-homocysteine <=> S-Ribosyl-L-homocysteine. S-Adenosyl-L-homocysteine + H2O <=> S-Ribosyl-L-homocysteine + Adenine (R00194, EC 3.2.2.9). Catalysed by adenosylhomocysteine nucleosidase: A6A11_02475.
Step 4: S-Ribosyl-L-homocysteine <=> L-Homocysteine. S-Ribosyl-L-homocysteine <=> (S)-4,5-Dihydroxypentane-2,3-dione + L-Homocysteine (R01291, EC 4.4.1.21). Catalysed by S-ribosylhomocysteine lyase: A6A11_09410.
Step 5: L-Homocysteine <=> L-Cystathionine. Reaction R10305. No gene is listed for this step.
Step 6: L-Cystathionine <=> L-Cysteine. Reaction R01001. No gene is listed for this step.

Thiamine biosynthesis, archaea, AIR (+ NAD+) => TMP/TPP (module M00896, partly present)
Step 1: Glycine + NAD+ <=> ADP-5-ethyl-4-methylthiazole-2-carboxylate. Reaction R12026. No gene is listed for this step.
Step 2: ADP-5-ethyl-4-methylthiazole-2-carboxylate <=> 2-(2-Carboxy-4-methylthiazol-5-yl)ethyl phosphate. Reaction R10711. No gene is listed for this step.
Step 3: New starting compound: Aminoimidazole ribotide <=> 4-Amino-2-methyl-5-(phosphooxymethyl)pyrimidine. Reaction R03472. No gene is listed for this step.
Step 4: 4-Amino-2-methyl-5-(phosphooxymethyl)pyrimidine <=> 4-Amino-5-hydroxymethyl-2-methylpyrimidine diphosphate. Reaction R04509 (A6A11_02535), as in step 3 of module M00899.
Step 5: 4-Amino-5-hydroxymethyl-2-methylpyrimidine diphosphate + 2-(2-Carboxy-4-methylthiazol-5-yl)ethyl phosphate <=> Thiamin monophosphate. 4-Amino-5-hydroxymethyl-2-methylpyrimidine diphosphate + 2-(2-Carboxy-4-methylthiazol-5-yl)ethyl phosphate <=> Thiamin monophosphate + Diphosphate + CO2 (R10712, EC 2.5.1.3). Catalysed by thiamine-phosphate pyrophosphorylase: A6A11_04535.
Step 6: Thiamin monophosphate <=> Thiamin diphosphate. ATP + Thiamin monophosphate <=> ADP + Thiamin diphosphate (R00617, EC 2.7.4.16). Catalysed by thiamine-monophosphate kinase: A6A11_03930.

C10-C20 isoprenoid biosynthesis, bacteria (module M00364, partly present)
Step 1: Dimethylallyl diphosphate + Isopentenyl diphosphate <=> Geranyl diphosphate. Dimethylallyl diphosphate + Isopentenyl diphosphate <=> Diphosphate + Geranyl diphosphate (R01658, EC 2.5.1.1). Catalysed by farnesyl diphosphate synthase: A6A11_05135.
Step 2: Geranyl diphosphate + Isopentenyl diphosphate <=> trans,trans-Farnesyl diphosphate. Geranyl diphosphate + Isopentenyl diphosphate <=> Diphosphate + trans,trans-Farnesyl diphosphate (R02003, EC 2.5.1.10). Catalysed by farnesyl diphosphate synthase: A6A11_05135.
Step 3: trans,trans-Farnesyl diphosphate + Isopentenyl diphosphate <=> Geranylgeranyl diphosphate. Reaction R02061. No gene is listed for this step.

Guanine ribonucleotide degradation, GMP => Urate (module M00959, partly present)
Step 1: GMP <=> Guanosine. GMP + H2O <=> Guanosine + Orthophosphate (R01227, EC 3.1.3.5, 3.1.3.-). Catalysed by 5'-nucleotidase: A6A11_03440; 5'/3'-nucleotidase: A6A11_01620; 5'-nucleotidase / UDP-sugar diphosphatase: ushA; GMP/IMP 5'-nucleotidase: A6A11_08790.
Step 2: Guanosine <=> Guanine. Guanosine + Orthophosphate <=> Guanine + alpha-D-Ribose 1-phosphate (R02147, EC 2.4.2.1). Catalysed by purine-nucleoside phosphorylase: A6A11_08525; purine-nucleoside/S-methyl-5'-thioadenosine phosphorylase / adenosine deaminase: A6A11_08485.
Step 3: Guanine <=> Xanthine. Reaction R01676. No gene is listed for this step.
Step 4: Xanthine <=> Urate. Reaction R02103 or R02107. No gene is listed for this step.

GDP-DDmanHep biosynthesis, sedoheptulose-7P => GDP-DDmanHep (module M01028, partly present)
Step 1: Sedoheptulose 7-phosphate <=> D-glycero-alpha-D-manno-Heptose 7-phosphate (R09769, EC 5.3.1.28). Catalysed by D-sedoheptulose 7-phosphate isomerase: A6A11_07925.
Step 2: D-glycero-alpha-D-manno-Heptose 7-phosphate <=> D-glycero-alpha-D-manno-Heptose 1,7-bisphosphate. Reaction R09770. No gene is listed for this step.
Step 3: D-glycero-alpha-D-manno-Heptose 1,7-bisphosphate <=> D-glycero-alpha-D-manno-Heptose 1-phosphate. D-glycero-alpha-D-manno-Heptose 1,7-bisphosphate + H2O <=> D-glycero-alpha-D-manno-Heptose 1-phosphate + Orthophosphate (R09771, EC 3.1.3.83). Catalysed by D-glycero-D-manno-heptose 1,7-bisphosphate phosphatase: A6A11_01405.
Step 4: D-glycero-alpha-D-manno-Heptose 1-phosphate <=> GDP-D-glycero-alpha-D-manno-heptose. Reaction R09772. No gene is listed for this step.

GDP-Man biosynthesis, Fru-6P => GDP-Man (module M01000, partly present)
Step 1: D-Fructose 6-phosphate <=> D-Mannose 6-phosphate. D-Mannose 6-phosphate <=> D-Fructose 6-phosphate (R00772, EC 5.3.1.8). Catalysed by mannose-6-phosphate isomerase: A6A11_02810.
Step 2: D-Mannose 6-phosphate <=> D-Mannose 1-phosphate (R01818, EC 5.4.2.8). Catalysed by phosphomannomutase: A6A11_05125, A6A11_09545.
Step 3: D-Mannose 1-phosphate <=> GDP-mannose. Reaction R00885. No gene is listed for this step.

Further reactions
3-Oxopropanoate <=> 3-Hydroxypropanoate. 3-Hydroxypropanoate + NADP+ <=> 3-Oxopropanoate + NADPH + H+ (R09289, EC 1.1.1.-). Catalysed by 3-hydroxy acid dehydrogenase / malonic semialdehyde reductase: A6A11_02750.
Propenoyl-CoA <=> Propanoyl-CoA. Propanoyl-CoA + NADP+ <=> Propenoyl-CoA + NADPH + H+ (R00919, EC 1.3.1.-). Catalysed by acrylyl-CoA reductase (NADPH): A6A11_05445.
2-Oxoglutarate <=> L-Glutamate. L-Glutamate + NADP+ + H2O <=> 2-Oxoglutarate + Ammonia + NADPH + H+ (R00248, EC 1.4.1.4). Catalysed by glutamate dehydrogenase (NADP+): A6A11_01530.
D-Erythrose 4-phosphate + Glycerone phosphate <=> Sedoheptulose 1,7-bisphosphate. Sedoheptulose 1,7-bisphosphate <=> Glycerone phosphate + D-Erythrose 4-phosphate (R01829, EC 4.1.2.13). Catalysed by fructose-bisphosphate aldolase, class II: A6A11_00520.
5'-Methylthioadenosine <=> 5-Methylthio-D-ribose. 5'-Methylthioadenosine + H2O <=> Adenine + 5-Methylthio-D-ribose (R01401, EC 3.2.2.9). Catalysed by adenosylhomocysteine nucleosidase: A6A11_02475.
5'-Methylthioadenosine <=> S-Methyl-5-thio-D-ribose 1-phosphate. 5'-Methylthioadenosine + Orthophosphate <=> Adenine + S-Methyl-5-thio-D-ribose 1-phosphate (R01402, EC 2.4.2.28). Catalysed by purine-nucleoside/S-methyl-5'-thioadenosine phosphorylase / adenosine deaminase: A6A11_08485.
Uroporphyrinogen III <=> Precorrin 2. 2 S-Adenosyl-L-methionine + Uroporphyrinogen III <=> 2 S-Adenosyl-L-homocysteine + Precorrin 2 (R03194, EC 2.1.1.107). Catalysed by uroporphyrin-III C-methyltransferase: A6A11_00470.
trans-Anhydromevalonate 5-phosphate <=> Isopentenyl phosphate. trans-Anhydromevalonate 5-phosphate <=> Isopentenyl phosphate + CO2 (R12895, EC 4.1.1.126). Catalysed by flavin prenyltransferase: A6A11_05815.
(R)-2-Hydroxyglutarate <=> 2-Oxoglutarate (R13036, EC 1.1.-.-). Catalysed by (R)-2-hydroxyglutarate dehydrogenase: A6A11_06145.
Hydroxypyruvate <=> D-Glycerate. D-Glycerate + NAD+ <=> Hydroxypyruvate + NADH + H+ (R01388, EC 1.1.1.29). Catalysed by glycerate dehydrogenase: A6A11_06260.
D-Glycerate <=> 2-Phospho-D-glycerate. D-Glycerate + ATP <=> 2-Phospho-D-glycerate + ADP (R08572, EC 2.7.1.165). Catalysed by glycerate 2-kinase: A6A11_03285.
2-Phosphoglycolate <=> Glycolate. 2-Phosphoglycolate + H2O <=> Glycolate + Orthophosphate (R01334, EC 3.1.3.18). Catalysed by phosphoglycolate phosphatase: A6A11_01655.
Glycine <=> Ammonia. Glycine + Tetrahydrofolate + NAD+ <=> 5,10-Methylenetetrahydrofolate + Ammonia + CO2 + NADH + H+ (R01221, EC 1.4.1.27). Catalysed by dihydrolipoyl dehydrogenase: A6A11_04925.
Uridine <=> alpha-D-Ribose 1-phosphate. Uridine + Orthophosphate <=> Uracil + alpha-D-Ribose 1-phosphate (R01876, EC 2.4.2.3). Catalysed by uridine phosphorylase: A6A11_02085.
D-Ribulose 1-phosphate <=> Glycerone phosphate. D-Ribulose 1-phosphate <=> Glycerone phosphate + Glycolaldehyde (R12696, EC 4.1.2.17). Catalysed by L-fuculose-phosphate aldolase: A6A11_00745.
Adenylyl-[sulfur-carrier protein] <=> Thiocarboxy-[sulfur-carrier protein]. [Enzyme]-S-sulfanylcysteine + Adenylyl-[sulfur-carrier protein] + Reduced acceptor <=> AMP + Thiocarboxy-[sulfur-carrier protein] + [Enzyme]-cysteine + Acceptor (R07461, EC 2.8.1.4). Catalysed by tRNA uracil 4-sulfurtransferase: A6A11_05145.
D-Xylulose <=> D-Xylulose 5-phosphate. ATP + D-Xylulose <=> ADP + D-Xylulose 5-phosphate (R01639, EC 2.7.1.17). Catalysed by xylulokinase: A6A11_04760.
Coproporphyrin III <=> Fe-coproporphyrin III. Fe-coproporphyrin III + 2 H+ <=> Coproporphyrin III + Fe2+ (R11329, EC 4.99.1.9). Catalysed by protoporphyrin/coproporphyrin ferrochelatase: A6A11_06155.
Nicotinate D-ribonucleotide <=> Deamino-NAD+. ATP + Nicotinate D-ribonucleotide <=> Diphosphate + Deamino-NAD+ (R03005, EC 2.7.7.1). Catalysed by HTH-type transcriptional regulator, transcriptional repressor of NAD biosynthesis genes: A6A11_00780.
(Z)-But-2-ene-1,2,3-tricarboxylate <=> (2S,3R)-3-Hydroxybutane-1,2,3-tricarboxylate. (2S,3R)-3-Hydroxybutane-1,2,3-tricarboxylate <=> (Z)-But-2-ene-1,2,3-tricarboxylate + H2O (R04425, EC 4.2.1.99). Catalysed by aconitate hydratase 2 / 2-methylisocitrate dehydratase: A6A11_03350.
L-Leucine <=> 4-Methyl-2-oxopentanoate. L-Leucine + 2-Oxoglutarate <=> 4-Methyl-2-oxopentanoate + L-Glutamate (R01090, EC 2.6.1.42). Catalysed by branched-chain amino acid aminotransferase: A6A11_06030.
Oxaloacetate <=> L-Aspartate. L-Aspartate + 2-Oxoglutarate <=> Oxaloacetate + L-Glutamate (R00355, EC 2.6.1.1). Catalysed by aspartate aminotransferase: A6A11_05020.
Pyruvate <=> L-Alanine. L-Alanine + 2-Oxoglutarate <=> Pyruvate + L-Glutamate (R00258, EC 2.6.1.2). Catalysed by alanine-synthesizing transaminase: A6A11_01590.
N-Acetyl-L-citrulline <=> L-Citrulline. N-Acetyl-L-citrulline + H2O <=> Acetate + L-Citrulline (R09107, EC 3.5.1.16). Catalysed by acetylornithine deacetylase: A6A11_02120.
Anthraniloyl-CoA <=> 2-Methylquinolin-4-ol. Anthraniloyl-CoA + 2 Malonyl-CoA <=> 2-Methylquinolin-4-ol + 3 CO2 + 3 CoA (R12049, EC 2.3.1.-). Catalysed by acyl carrier protein: A6A11_08090.
Indoleglycerol phosphate <=> Indole. Indoleglycerol phosphate <=> Indole + D-Glyceraldehyde 3-phosphate (R02340, EC 4.2.1.20). Catalysed by tryptophan synthase alpha chain: A6A11_07545; tryptophan synthase beta chain: A6A11_07540.
L-Gulonate <=> L-Gulono-1,4-lactone. L-Gulono-1,4-lactone + H2O <=> L-Gulonate (R02933, EC 3.1.1.17). Catalysed by gluconolactonase: A6A11_09035.
5,10-Methylenetetrahydrofolate <=> 5-Methyltetrahydrofolate. 5-Methyltetrahydrofolate + NAD+ <=> 5,10-Methylenetetrahydrofolate + NADH + H+ (R07168, EC 1.5.1.54). Catalysed by methylenetetrahydrofolate reductase (NADH): A6A11_08795.
2-Oxo-3-hydroxy-4-phosphobutanoate <=> O-Phospho-4-hydroxy-L-threonine. O-Phospho-4-hydroxy-L-threonine + 2-Oxoglutarate <=> 2-Oxo-3-hydroxy-4-phosphobutanoate + L-Glutamate (R05085, EC 2.6.1.52). Catalysed by phosphoserine aminotransferase: A6A11_02840.
2-Dehydro-3-deoxy-6-phospho-D-gluconate <=> D-Glyceraldehyde 3-phosphate + Pyruvate (R05605, EC 4.1.2.14). Catalysed by 2-dehydro-3-deoxyphosphogluconate aldolase / (4S)-4-hydroxy-2-oxoglutarate aldolase: A6A11_03540.
Thiamin monophosphate <=> Thiamine. Thiamin monophosphate + H2O <=> Thiamine + Orthophosphate (R02135, EC 3.1.3.100). Catalysed by ribosome biogenesis GTPase / thiamine phosphate phosphatase: A6A11_04895.
L-Threonine <=> 2-Oxobutanoate. L-Threonine <=> 2-Oxobutanoate + Ammonia (R00996, EC 4.3.1.19). Catalysed by threonine dehydratase: A6A11_00825.
7,8-Dihydroneopterin 3'-triphosphate <=> 6-Pyruvoyltetrahydropterin. 7,8-Dihydroneopterin 3'-triphosphate <=> 6-Pyruvoyltetrahydropterin + Triphosphate (R04286, EC 4.2.3.12). Catalysed by 6-pyruvoyltetrahydropterin/6-carboxytetrahydropterin synthase: A6A11_07175.
N-Acetyl-D-mannosamine <=> N-Acetyl-D-mannosamine 6-phosphate. ATP + N-Acetyl-D-mannosamine <=> ADP + N-Acetyl-D-mannosamine 6-phosphate (R02705, EC 2.7.1.60). Catalysed by N-acylmannosamine kinase: A6A11_08685.
N-Acetylneuraminate <=> CMP-N-acetylneuraminate. CTP + N-Acetylneuraminate <=> Diphosphate + CMP-N-acetylneuraminate (R01117, EC 2.7.7.43). Catalysed by N-acylneuraminate cytidylyltransferase: A6A11_03425.
(2R)-3-Sulfolactate <=> 3-Sulfopyruvate. (2R)-3-Sulfolactate + NAD+ <=> 3-Sulfopyruvate + NADH + H+ (R07136, EC 1.1.1.37). Catalysed by malate dehydrogenase: A6A11_06310.
N-Acetylornithine <=> L-Ornithine. N-Acetylornithine + H2O <=> Acetate + L-Ornithine (R00669, EC 3.5.1.16). Catalysed by acetylornithine deacetylase: A6A11_02120.
L-Aspartate 4-semialdehyde <=> L-2,4-Diaminobutanoate. L-Glutamate + L-Aspartate 4-semialdehyde <=> 2-Oxoglutarate + L-2,4-Diaminobutanoate (R06977, EC 2.6.1.76). Catalysed by diaminobutyrate-2-oxoglutarate transaminase: A6A11_02465.
3-Oxopropanoate <=> Acetyl-CoA. 3-Oxopropanoate + CoA + NAD+ <=> Acetyl-CoA + CO2 + NADH + H+ (R00705, EC 1.2.1.18, 1.2.1.27). Catalysed by malonate-semialdehyde dehydrogenase (acetylating) / methylmalonate-semialdehyde dehydrogenase: A6A11_03070.
3-Oxopropanoate <=> Acetyl-CoA. 3-Oxopropanoate + CoA + NADP+ <=> Acetyl-CoA + CO2 + NADPH + H+ (R00706, EC 1.2.1.18). Catalysed by malonate-semialdehyde dehydrogenase (acetylating) / methylmalonate-semialdehyde dehydrogenase: A6A11_03070.
L-Serine <=> Pyruvate. L-Serine <=> Pyruvate + Ammonia (R00220, EC 4.3.1.17, 4.3.1.19). Catalysed by L-serine dehydratase: A6A11_00830; threonine dehydratase: A6A11_00825.
8-Amino-7-(carboxyamino)nonanoate <=> Dethiobiotin. 8-Amino-7-(carboxyamino)nonanoate + ATP <=> Dethiobiotin + ADP + Orthophosphate (R12934, EC 6.3.3.3). Catalysed by dethiobiotin synthetase: A6A11_05710, A6A11_08150.
dTDP-glucose <=> dTDP-4-oxo-6-deoxy-D-glucose. dTDP-glucose <=> dTDP-4-oxo-6-deoxy-D-glucose + H2O (R06513, EC 4.2.1.46). Catalysed by dTDP-glucose 4,6-dehydratase: A6A11_02355.
Decaprenol phosphate + UDP-N-acetyl-D-glucosamine <=> GlcNAc-pyrophosphoryldecaprenol. UDP-N-acetyl-D-glucosamine + Decaprenol phosphate <=> UMP + GlcNAc-pyrophosphoryldecaprenol (R12075, EC 2.7.8.35). Catalysed by UDP-GlcNAc:undecaprenyl-phosphate/decaprenyl-phosphate GlcNAc-1-phosphate transferase: A6A11_06525.
1D-myo-Inositol 3-phosphate <=> myo-Inositol. 1D-myo-Inositol 3-phosphate + H2O <=> myo-Inositol + Orthophosphate (R01187, EC 3.1.3.25). Catalysed by myo-inositol-1(or 4)-monophosphatase: A6A11_07750.
gamma-L-Glutamylputrescine <=> gamma-Glutamyl-gamma-aminobutyraldehyde. gamma-L-Glutamylputrescine + H2O + Oxygen <=> gamma-Glutamyl-gamma-aminobutyraldehyde + Ammonia + Hydrogen peroxide (R07415, EC 1.4.3.-). Catalysed by gamma-glutamylputrescine oxidase: A6A11_00110.
(S)-Malate <=> Pyruvate + CO2. (S)-Malate + NADP+ <=> Pyruvate + CO2 + NADPH + H+ (R00216, EC 1.1.1.40). Catalysed by malate dehydrogenase (oxaloacetate-decarboxylating)(NADP+): A6A11_02180.
Dihydrolipoylprotein <=> Lipoylprotein. Dihydrolipoylprotein + NAD+ <=> Lipoylprotein + NADH + H+ (R03815, EC 1.8.1.4). Catalysed by dihydrolipoyl dehydrogenase: A6A11_04925.
sn-Glycerol 3-phosphate <=> 1-Acyl-sn-glycerol 3-phosphate. sn-Glycerol 3-phosphate + Acyl-CoA <=> 1-Acyl-sn-glycerol 3-phosphate + CoA (R00851, EC 2.3.1.15). Catalysed by glycerol-3-phosphate O-acyltransferase: A6A11_08705.
1-Acyl-sn-glycerol 3-phosphate <=> Phosphatidate. Phosphatidate + CoA <=> 1-Acyl-sn-glycerol 3-phosphate + Acyl-CoA (R02241, EC 2.3.1.51). Catalysed by 1-acyl-sn-glycerol-3-phosphate acyltransferase: A6A11_07490.
(S)-1-Pyrroline-5-carboxylate <=> L-Proline. L-Proline + NAD+ <=> (S)-1-Pyrroline-5-carboxylate + NADH + H+ (R01248, EC 1.5.1.2). Catalysed by pyrroline-5-carboxylate reductase: A6A11_07340.
1,6-Anhydro-N-acetyl-beta-muramate <=> N-Acetylmuramic acid 6-phosphate. ATP + 1,6-Anhydro-N-acetyl-beta-muramate + H2O <=> ADP + N-Acetylmuramic acid 6-phosphate (R12755, EC 2.7.1.170). Catalysed by anhydro-N-acetylmuramic acid kinase: A6A11_00425.
L-Arogenate <=> L-Phenylalanine. L-Arogenate <=> L-Phenylalanine + H2O + CO2 (R00691, EC 4.2.1.51). Catalysed by chorismate mutase / prephenate dehydratase: A6A11_06925.
N-Acetyl-D-glucosamine <=> N-Acetyl-D-glucosamine 6-phosphate. ATP + N-Acetyl-D-glucosamine <=> ADP + N-Acetyl-D-glucosamine 6-phosphate (R01201, EC 2.7.1.59). Catalysed by N-acetylglucosamine kinase: A6A11_04795.
L-Ornithine <=> Putrescine. L-Ornithine <=> Putrescine + CO2 (R00670, EC 4.1.1.17). Catalysed by ornithine decarboxylase: A6A11_09135.
Starch <=> D-Glucose 1-phosphate. Starch + Orthophosphate <=> Amylose + D-Glucose 1-phosphate (R02111, EC 2.4.1.1). Catalysed by glycogen phosphorylase: A6A11_05320, A6A11_09365; 4-alpha-glucanotransferase: A6A11_05345, A6A11_09360; glycogen debranching enzyme: A6A11_05335.
Hexadecanoic acid <=> Palmitoyl-CoA. ATP + Hexadecanoic acid + CoA <=> AMP + Palmitoyl-CoA + Diphosphate (R01280, EC 6.2.1.3). Catalysed by long-chain-fatty-acid---CoA ligase: A6A11_05850, A6A11_08065.
D-Ribose 5-phosphate <=> 5-Phospho-alpha-D-ribose 1-diphosphate. ATP + D-Ribose 5-phosphate <=> AMP + 5-Phospho-alpha-D-ribose 1-diphosphate (R01049, EC 2.7.6.1). Catalysed by ribose-phosphate pyrophosphokinase: A6A11_04600.
D-Ribose 5-phosphate + D-Glyceraldehyde 3-phosphate + L-Glutamine <=> Pyridoxal phosphate. D-Ribose 5-phosphate + D-Glyceraldehyde 3-phosphate + L-Glutamine <=> Pyridoxal phosphate + L-Glutamate + 3 H2O + Orthophosphate (R10089, EC 4.3.3.6). Catalysed by pyridoxal 5'-phosphate synthase pdxS subunit: A6A11_00015; pyridoxal 5'-phosphate synthase pdxT subunit: A6A11_00020.
2-Oxoadipate <=> Glutaryl-CoA. 2-Oxoadipate + CoA + NAD+ <=> Glutaryl-CoA + CO2 + NADH + H+ (R01933, EC 1.2.1.-). Catalysed by dihydrolipoyl dehydrogenase: A6A11_04925; 2-oxoglutarate dehydrogenase E2 component (dihydrolipoamide succinyltransferase): A6A11_06400.
Malonyl-[acyl-carrier protein] + Hexadecanoyl-[acp] <=> 3-Oxostearoyl-[acp]. Hexadecanoyl-[acp] + Malonyl-[acyl-carrier protein] <=> 3-Oxostearoyl-[acp] + Acyl-carrier protein + CO2 (R07762, EC 2.3.1.41). Catalysed by 3-oxoacyl-[acyl-carrier-protein] synthase I: A6A11_07395.
3-Oxostearoyl-[acp] <=> (3R)-3-Hydroxyoctadecanoyl-[acyl-carrier protein]. 3-Oxostearoyl-[acp] + NADPH + H+ <=> (3R)-3-Hydroxyoctadecanoyl-[acyl-carrier protein] + NADP+ (R07763, EC 1.1.1.100). Catalysed by 3-oxoacyl-[acyl-carrier protein] reductase: fabG.
(3R)-3-Hydroxyoctadecanoyl-[acyl-carrier protein] <=> (2E)-Octadecenoyl-[acp]. (3R)-3-Hydroxyoctadecanoyl-[acyl-carrier protein] <=> (2E)-Octadecenoyl-[acp] + H2O (R07764, EC 2.3.1.-, 4.2.1.-). Catalysed by 3-hydroxyacyl-[acyl-carrier-protein] dehydratase: A6A11_02950.
(2E)-Octadecenoyl-[acp] <=> Octadecanoyl-[acyl-carrier protein]. (2E)-Octadecenoyl-[acp] + NADH + H+ <=> Octadecanoyl-[acyl-carrier protein] + NAD+ (R07765, EC 1.3.1.9). Catalysed by enoyl-[acyl-carrier protein] reductase I: A6A11_07680.
Retinol <=> Retinal. Retinol + NAD+ <=> Retinal + NADH + H+ (R02124, EC 1.1.1.1). Catalysed by S-(hydroxymethyl)glutathione dehydrogenase / alcohol dehydrogenase: A6A11_06180.
CoA <=> Acyl-carrier protein. CoA + Apo-[acyl-carrier protein] <=> Adenosine 3',5'-bisphosphate + Acyl-carrier protein (R01625, EC 2.7.8.-). Catalysed by 4'-phosphopantetheinyl transferase: A6A11_01810.
Pantetheine 4'-phosphate <=> Dephospho-CoA. Dephospho-CoA + H2O <=> Pantetheine 4'-phosphate + AMP (R03036, EC 3.6.1.9). Catalysed by nucleoside triphosphate diphosphatase: A6A11_09565.
Propanoyl-CoA <=> Propanoyl phosphate. Propanoyl-CoA + Orthophosphate <=> Propanoyl phosphate + CoA (R00921, EC 2.3.1.8). Catalysed by phosphate acetyltransferase: A6A11_05840.
Fumarate <=> L-Aspartate. L-Aspartate <=> Fumarate + Ammonia (R00490, EC 4.3.1.1). Catalysed by aspartate ammonia-lyase: A6A11_01020.
L-Glutamate <=> L-Glutamine. L-Glutamine + H2O <=> L-Glutamate + Ammonia (R00256, EC 6.3.5.5). Catalysed by carbamoyl-phosphate synthase large subunit: A6A11_08670; carbamoyl-phosphate synthase small subunit: A6A11_08665.
L-Glutamate <=> D-Glutamate (R00260, EC 5.1.1.3). Catalysed by glutamate racemase: A6A11_08030.
L-Glutamate <=> (S)-1-Pyrroline-5-carboxylate. (S)-1-Pyrroline-5-carboxylate + NAD+ + 2 H2O <=> L-Glutamate + NADH + H+ (R00707, EC 1.2.1.88). Catalysed by RHH-type transcriptional regulator, proline utilization regulon repressor / proline dehydrogenase / delta 1-pyrroline-5-carboxylate dehydrogenase: A6A11_05285.
(4R)-4-Hydroxy-2-oxoglutarate <=> L-erythro-4-Hydroxyglutamate. L-erythro-4-Hydroxyglutamate + 2-Oxoglutarate <=> (4R)-4-Hydroxy-2-oxoglutarate + L-Glutamate (R05052, EC 2.6.1.1). Catalysed by aspartate aminotransferase: A6A11_05020.
L-erythro-4-Hydroxyglutamate <=> L-1-Pyrroline-3-hydroxy-5-carboxylate. L-1-Pyrroline-3-hydroxy-5-carboxylate + NAD+ + 2 H2O <=> L-erythro-4-Hydroxyglutamate + NADH + H+ (R04444, EC 1.2.1.88). Catalysed by RHH-type transcriptional regulator, proline utilization regulon repressor / proline dehydrogenase / delta 1-pyrroline-5-carboxylate dehydrogenase: A6A11_05285.
L-erythro-4-Hydroxyglutamate <=> L-1-Pyrroline-3-hydroxy-5-carboxylate. L-1-Pyrroline-3-hydroxy-5-carboxylate + NADP+ + 2 H2O <=> L-erythro-4-Hydroxyglutamate + NADPH + H+ (R04445, EC 1.2.1.88). Catalysed by RHH-type transcriptional regulator, proline utilization regulon repressor / proline dehydrogenase / delta 1-pyrroline-5-carboxylate dehydrogenase: A6A11_05285.
L-erythro-4-Hydroxyglutamate <=> L-4-Hydroxyglutamate semialdehyde. L-erythro-4-Hydroxyglutamate + NADH + H+ <=> L-4-Hydroxyglutamate semialdehyde + NAD+ + H2O (R05051, EC 1.2.1.88). Catalysed by RHH-type transcriptional regulator, proline utilization regulon repressor / proline dehydrogenase / delta 1-pyrroline-5-carboxylate dehydrogenase: A6A11_05285.
Pyridoxine <=> Pyridoxine phosphate. ATP + Pyridoxine <=> ADP + Pyridoxine phosphate (R01909, EC 2.7.1.35). Catalysed by pyridoxine kinase: A6A11_04740.
Pyridoxine <=> Pyridoxine phosphate. Pyridoxine + Orthophosphate <=> Pyridoxine phosphate + H2O (R01911, EC 3.1.3.74). Catalysed by sugar-phosphatase / pyridoxal phosphatase: A6A11_00805.
Pyruvate <=> (S)-Lactate. (S)-Lactate + 2 Ferricytochrome c <=> Pyruvate + 2 Ferrocytochrome c + 2 H+ (R00196, EC 1.1.2.3). Catalysed by L-lactate dehydrogenase (cytochrome): lldD (A6A11_06570).
Acetyl phosphate <=> Acetate. Acetyl phosphate + H2O <=> Acetate + Orthophosphate (R00317, EC 3.6.1.7). Catalysed by acylphosphatase: A6A11_04425.
Pyruvate <=> Acetyl-CoA. Pyruvate + CoA + NAD+ <=> Acetyl-CoA + CO2 + NADH + H+ (R00209, EC 1.2.1.104). Catalysed by pyruvate dehydrogenase E1 component: A6A11_04915; dihydrolipoyl dehydrogenase: A6A11_04925; pyruvate dehydrogenase E2 component (dihydrolipoyllysine-residue acetyltransferase): aceF (A6A11_04920).
Pyruvate <=> Acetyl-CoA. Acetyl-CoA + Formate <=> CoA + Pyruvate (R00212, EC 2.3.1.54). Catalysed by formate C-acetyltransferase: A6A11_07110.
L-Cysteate <=> 3-Sulfopyruvate. L-Cysteate + 2-Oxoglutarate <=> 3-Sulfopyruvate + L-Glutamate (R02433, EC 2.6.1.1). Catalysed by aspartate aminotransferase: A6A11_05020.
D-Alanine <=> D-Alanyl-D-alanine. ATP + 2 D-Alanine <=> ADP + Orthophosphate + D-Alanyl-D-alanine (R01150, EC 6.3.2.4). Catalysed by D-alanine-D-alanine ligase: A6A11_06950.
